AGORA2 Salmonella enterica subsp enterica serovar Mississippi str 2010K 1406: Peptide metabolism
Organism: Salmonella enterica subsp enterica serovar Mississippi str 2010K 1406
18 reactions and 9 genes.

reaction | equation | compartment | EC | gene rule | PMID
Hydrolysis of L-alanyl-L-aspartate | L-alanyl-L-aspartate + H2O <=> L-alanine + L-aspartate | cytosol | 3.4.11.23 | (B389_RS0102680 or WP_001018214.1) or B389_RS0100115 or B389_RS0105900 or B389_RS0110850 or B389_RS0108245 or (B389_RS0122860 or WP_000133541.1) or (B389_RS0115760 or B389_RS0108245) | -
Hydrolysis of L-alanyl-L-glutamine | L-alanyl-L-glutamine + H2O <=> L-alanine + L-glutamine | cytosol | 3.4.11.23 | (WP_001018214.1 or B389_RS0102680) or B389_RS0100115 or B389_RS0105900 or B389_RS0110850 or B389_RS0108245 or (WP_000133541.1 or B389_RS0122860) or (B389_RS0108245 or B389_RS0115760) | -
Hydrolysis of L-alanyl-L-glutamate | L-alanyl-L-glutamate + H2O <=> L-alanine + L-glutamate | cytosol | 3.4.11.23 | (WP_001018214.1 or B389_RS0102680) or B389_RS0100115 or B389_RS0105900 or B389_RS0110850 or B389_RS0108245 or (WP_000133541.1 or B389_RS0122860) or (B389_RS0115760 or B389_RS0108245) | -
Hydrolysis of L-alanylglycine | L-alanylglycine + H2O <=> L-alanine + Glycine | cytosol | 3.4.11.23 | (B389_RS0102680 or WP_001018214.1) or B389_RS0100115 or B389_RS0105900 or B389_RS0110850 or B389_RS0108245 or (B389_RS0122860 or WP_000133541.1) or (B389_RS0115760 or B389_RS0108245) | -
Hydrolysis of L-alanyl-L-histidine | L-alanyl-L-histidine + H2O <=> L-alanine + L-histidine | cytosol | 3.4.11.23 | (B389_RS0102680 or WP_001018214.1) or B389_RS0100115 or B389_RS0105900 or B389_RS0110850 or B389_RS0108245 or (WP_000133541.1 or B389_RS0122860) or (B389_RS0108245 or B389_RS0115760) | -
Hydrolysis of L-alanyl-L-leucine | L-alanyl-L-leucine + H2O <=> L-alanine + L-leucine | cytosol | 3.4.11.23 | (WP_001018214.1 or B389_RS0102680) or B389_RS0100115 or B389_RS0105900 or B389_RS0110850 or B389_RS0108245 or (B389_RS0122860 or WP_000133541.1) or (B389_RS0108245 or B389_RS0115760) | -
Hydrolysis of L-alanyl-L-threonine | L-alanyl-L-threonine + H2O <=> L-alanine + L-threonine | cytosol | 3.4.11.23 | (B389_RS0102680 or WP_001018214.1) or B389_RS0100115 or B389_RS0105900 or B389_RS0110850 or B389_RS0108245 or (WP_000133541.1 or B389_RS0122860) or (B389_RS0115760 or B389_RS0108245) | -
Hydrolysis of L-methionyl-L-alanine | H2O + L-methionyl-L-alanine <=> L-alanine + L-methionine | cytosol | 3.4.11.23 | (B389_RS0102680 or WP_001018214.1) or B389_RS0100115 or B389_RS0105900 or B389_RS0110850 or B389_RS0108245 or (WP_000133541.1 or B389_RS0122860) or (B389_RS0115760 or B389_RS0108245) | -
Hydrolysis of Glycyl-L-methionine | Glycyl-L-methionine + H2O <=> Glycine + L-methionine | cytosol | 3.4.11.23 | (WP_001018214.1 or B389_RS0102680) or B389_RS0100115 or B389_RS0105900 or B389_RS0110850 or B389_RS0108245 or (WP_000133541.1 or B389_RS0122860) or (B389_RS0115760 or B389_RS0108245) | -
Hydrolysis of Glycyl-L-asparagine | Glycyl-L-asparagine + H2O <=> L-asparagine + Glycine | cytosol | 3.4.11.23 | (B389_RS0102680 or WP_001018214.1) or B389_RS0100115 or B389_RS0105900 or B389_RS0110850 or B389_RS0108245 or (WP_000133541.1 or B389_RS0122860) or (B389_RS0108245 or B389_RS0115760) | -
Hydrolysis of Glycyl-L-aspartate | Glycyl-L-aspartate + H2O <=> L-aspartate + Glycine | cytosol | 3.4.11.23 | (B389_RS0102680 or WP_001018214.1) or B389_RS0100115 or B389_RS0105900 or B389_RS0110850 or B389_RS0108245 or (B389_RS0122860 or WP_000133541.1) or (B389_RS0108245 or B389_RS0115760) | -
Hydrolysis of Glycyl-L-glutamine | Glycyl-L-glutamine + H2O <=> L-glutamine + Glycine | cytosol | 3.4.11.23 | (WP_001018214.1 or B389_RS0102680) or B389_RS0100115 or B389_RS0105900 or B389_RS0110850 or B389_RS0108245 or (WP_000133541.1 or B389_RS0122860) or (B389_RS0115760 or B389_RS0108245) | -
Hydrolysis of Glycyl-L-glutamate | Glycyl-L-glutamate + H2O <=> L-glutamate + Glycine | cytosol | 3.4.11.23 | (B389_RS0102680 or WP_001018214.1) or B389_RS0100115 or B389_RS0105900 or B389_RS0110850 or B389_RS0108245 or (WP_000133541.1 or B389_RS0122860) or (B389_RS0108245 or B389_RS0115760) | -
Hydrolysis of Glycylleucine | Glycylleucine + H2O <=> Glycine + L-leucine | cytosol | 3.4.11.2 | (WP_001018214.1 or B389_RS0102680) or B389_RS0100115 or B389_RS0105900 or B389_RS0110850 or B389_RS0108245 or (B389_RS0122860 or WP_000133541.1) or (B389_RS0115760 or B389_RS0108245) | -
Hydrolysis of Glycylphenylalanine | Glycylphenylalanine + H2O <=> Glycine + L-phenylalanine | cytosol | 3.4.11.2 | (WP_001018214.1 or B389_RS0102680) or B389_RS0100115 or B389_RS0105900 or B389_RS0110850 or B389_RS0108245 or (B389_RS0122860 or WP_000133541.1) or (B389_RS0115760 or B389_RS0108245) | -
Hydrolysis of Prolylglycine | Glycylproline + H2O <=> Glycine + L-proline | cytosol | 3.4.13.18 | (B389_RS0102680 or WP_001018214.1) or B389_RS0100115 or B389_RS0105900 or B389_RS0110850 or B389_RS0108245 or (WP_000133541.1 or B389_RS0122860) or (B389_RS0115760 or B389_RS0108245) | -
Hydrolysis of Glycyl-L-tyrosine | Glycyl-L-tyrosine + H2O <=> Glycine + L-tyrosine | cytosol | 3.4.11.23 | (WP_001018214.1 or B389_RS0102680) or B389_RS0100115 or B389_RS0105900 or B389_RS0110850 or B389_RS0108245 or (WP_000133541.1 or B389_RS0122860) or (B389_RS0115760 or B389_RS0108245) | -
Gly-Cys aminopeptidase | Gly-Cys + H2O => L-cysteine + Glycine | cytosol | - | (WP_001018214.1 or B389_RS0102680) or B389_RS0100115 or B389_RS0105900 or B389_RS0110850 or B389_RS0108245 or (B389_RS0122860 or WP_000133541.1) or (B389_RS0115760 or B389_RS0108245) | -

Genes: B389_RS0102680, WP_001018214.1, B389_RS0100115, B389_RS0105900, B389_RS0110850, B389_RS0108245, B389_RS0122860, WP_000133541.1, B389_RS0115760